A KEGG organism pathway
Organism: Alteromonas sp. D210916BOD_24 (Prokaryotes > Bacteria > other Gammaproteobacteria > Alteromonas)
Projected from a reference pathway through KEGG orthologs, so not all of it need apply to this organism.
Only part of this genome's gene assignments is listed here.

[Genes]
nudC (D210916_29480): NAD+ diphosphatase [K03426; EC 3.6.1.22]
sodB (D210916_21540): superoxide dismutase, Fe-Mn family [K04564; EC 1.15.1.1]

Name of this pathway: Peroxisome - Alteromonas sp. D210916BOD_24
KEGG pathway altd04146
Class: Cellular Processes > Transport and catabolism
